Community_model_SEED_model (cshenry/fba_tools): Pentose phosphate pathway
Organism: an organism or community that the file does not name
32 reactions and 43 genes.
The model file names no subsystems; reactions are grouped by the subsystem or pathway that their identifiers have in BiGG, VMH, KEGG or MetaCyc, so a group may be only a fragment of its pathway.

1. ATP D ribose 5 phosphotransferase c1 (rxn00772_c1), EC 2.7.1.15
   ATP + D-Ribose ⇌ ADP + H+ + ribose-5-phosphate  (cytosol_1)
   Genes: CCESR16_IDBA.bin.002.genome.CDS.1228

2. D ribose 5 phosphate aldose ketose isomerase c1 (rxn00777_c1), EC 5.3.1.6
   ribose-5-phosphate ⇌ D-Ribulose5-phosphate  (cytosol_1)
   Genes: CCESR16_IDBA.bin.002.genome.CDS.786

3. D Ribulose 5 phosphate 3 epimerase c1 (rxn01116_c1), EC 5.1.3.1
   D-Ribulose5-phosphate ⇌ D-Xylulose5-phosphate  (cytosol_1)
   Genes: CCESR16_IDBA.bin.002.genome.CDS.4425 or CCESR16_IDBA.bin.002.genome.CDS.1623

4. Sedoheptulose 7 phosphate D glyceraldehyde 3 phosphate glycolaldehyde transferase c1 (rxn01200_c1), EC 2.2.1.1
   Glyceraldehyde3-phosphate + Sedoheptulose7-phosphate ⇌ ribose-5-phosphate + D-Xylulose5-phosphate  (cytosol_1)
   Genes: CCESR16_IDBA.bin.002.genome.CDS.1892 or CCESR16_IDBA.bin.002.genome.CDS.1893

5. ATP D ribose 5 phosphate diphosphotransferase c1 (rxn00770_c1), EC 2.7.6.1
   ATP + ribose-5-phosphate ⇌ AMP + H+ + PRPP  (cytosol_1)
   Genes: CCESR16_IDBA.bin.002.genome.CDS.3985 or CCESR16_IDBA.bin.002.genome.CDS.910

6. D Ribose 1 5 phosphomutase c1 (rxn00778_c1), EC 5.4.2.2, 5.4.2.7
   Ribose 1-phosphate ⇌ ribose-5-phosphate  (cytosol_1)
   Genes: CCESR16_IDBA.bin.002.genome.CDS.2511 or CCESR16_IDBA.bin.002.genome.CDS.2465

7. ATP 2 dehydro 3 deoxy D gluconate 6 phosphotransferase c1 (rxn01123_c1), EC 2.7.1.178, 2.7.1.45
   ATP + 2-keto-3-deoxygluconate ⇌ ADP + H+ + 2-Keto-3-deoxy-6-phosphogluconate  (cytosol_1)
   Genes: CCESR16_IDBA.bin.002.genome.CDS.2291

8. 2 dehydro 3 deoxy D gluconate 6 phosphate D glyceraldehyde 3 phosphate lyase c1 (rxn03884_c1), EC 4.1.2.-, 4.1.2.14
   2-Keto-3-deoxy-6-phosphogluconate ⇌ Pyruvate + Glyceraldehyde3-phosphate  (cytosol_1)
   Genes: (CCESR16_IDBA.bin.002.genome.CDS.3371 or CCESR16_IDBA.bin.002.genome.CDS.2290) and (CCESR16_IDBA.bin.002.genome.CDS.3371 or CCESR16_IDBA.bin.002.genome.CDS.2290)

9. sedoheptulose 7 phosphate D glyceraldehyde 3 phosphate glyceronetransferase c1 (rxn01333_c1), EC 2.2.1.2
   Glyceraldehyde3-phosphate + Sedoheptulose7-phosphate ⇌ D-fructose-6-phosphate + D-Erythrose4-phosphate  (cytosol_1)
   Genes: CCESR16_IDBA.bin.002.genome.CDS.2934 or CCESR16_IDBA.bin.002.genome.CDS.970

10. 2 deoxy D ribose 5 phosphate acetaldehyde lyase D glyceraldehyde 3 phosphate forming c1 (rxn00784_c1), EC 4.1.2.4
   deoxyribose-5-phosphate ⇌ Acetaldehyde + Glyceraldehyde3-phosphate  (cytosol_1)
   Genes: CCESR16_IDBA.bin.002.genome.CDS.2539

11. Deoxyribokinase (rxn01987_c1), EC 2.7.1.15
   ADP + H+ + deoxyribose-5-phosphate ⇌ ATP + Thyminose  (cytosol_1)
   Genes: CCESR16_IDBA.bin.002.genome.CDS.1228

12. beta D Glucose 6 phosphate NADP plus 1 oxoreductase c1 (rxn01975_c1), EC 1.1.1.49
   NADP + beta-D-Glucose 6-phosphate ⇌ NADPH + H+ + 6-phospho-D-glucono-1-5-lactone  (cytosol_1)
   Genes: CCESR16_IDBA.bin.002.genome.CDS.3433

13. 6 Phospho D glucono 1 5 lactone lactonohydrolase c1 (rxn01476_c1), EC 3.1.1.31
   H2O + 6-phospho-D-glucono-1-5-lactone → H+ + 6-Phospho-D-gluconate  (cytosol_1)
   Genes: CCESR16_IDBA.bin.002.genome.CDS.3434

14. 6 phospho D gluconate NADP plus 2 oxidoreductase decarboxylating c1 (rxn01115_c1), EC 1.1.1.351, 1.1.1.44
   NADP + 6-Phospho-D-gluconate → NADPH + CO2 + D-Ribulose5-phosphate  (cytosol_1)
   Genes: CCESR16_IDBA.bin.002.genome.CDS.3432

15. ATP D ribose 5 phosphotransferase c2 (rxn00772_c2), EC 2.7.1.15
   ATP + D-Ribose ⇌ ADP + H+ + ribose-5-phosphate  (cytosol_2)
   Genes: CCESR16_IDBA.bin.001.genome.CDS.1538

16. D ribose 5 phosphate aldose ketose isomerase c2 (rxn00777_c2), EC 5.3.1.6
   ribose-5-phosphate ⇌ D-Ribulose5-phosphate  (cytosol_2)
   Genes: CCESR16_IDBA.bin.001.genome.CDS.233

17. D Ribulose 5 phosphate 3 epimerase c2 (rxn01116_c2), EC 5.1.3.1
   D-Ribulose5-phosphate ⇌ D-Xylulose5-phosphate  (cytosol_2)
   Genes: CCESR16_IDBA.bin.001.genome.CDS.3385 or CCESR16_IDBA.bin.001.genome.CDS.3652

18. D Xylulose 5 phosphate D glyceraldehyde 3 phosphate lyase adding phosphate acetyl phosphate forming c2 (rxn01187_c2), EC 4.1.2.22, 4.1.2.9
   Phosphate + D-Xylulose5-phosphate → H2O + Glyceraldehyde3-phosphate + Acetylphosphate  (cytosol_2)
   Genes: CCESR16_IDBA.bin.001.genome.CDS.4626

19. 2 dehydro 3 deoxy D gluconate 6 phosphate D glyceraldehyde 3 phosphate lyase c2 (rxn03884_c2), EC 4.1.2.-, 4.1.2.14
   2-Keto-3-deoxy-6-phosphogluconate ⇌ Pyruvate + Glyceraldehyde3-phosphate  (cytosol_2)
   Genes: CCESR16_IDBA.bin.001.genome.CDS.2985 and CCESR16_IDBA.bin.001.genome.CDS.2985

20. sedoheptulose 7 phosphate D glyceraldehyde 3 phosphate glyceronetransferase c2 (rxn01333_c2), EC 2.2.1.2
   Glyceraldehyde3-phosphate + Sedoheptulose7-phosphate ⇌ D-fructose-6-phosphate + D-Erythrose4-phosphate  (cytosol_2)
   Genes: CCESR16_IDBA.bin.001.genome.CDS.4757 or CCESR16_IDBA.bin.001.genome.CDS.4768

21. Sedoheptulose 7 phosphate D glyceraldehyde 3 phosphate glycolaldehyde transferase c2 (rxn01200_c2), EC 2.2.1.1
   Glyceraldehyde3-phosphate + Sedoheptulose7-phosphate ⇌ ribose-5-phosphate + D-Xylulose5-phosphate  (cytosol_2)
   Genes: CCESR16_IDBA.bin.001.genome.CDS.5137 or CCESR16_IDBA.bin.001.genome.CDS.3676 or CCESR16_IDBA.bin.001.genome.CDS.3675

22. ATP D ribose 5 phosphate diphosphotransferase c2 (rxn00770_c2), EC 2.7.6.1
   ATP + ribose-5-phosphate ⇌ AMP + H+ + PRPP  (cytosol_2)
   Genes: CCESR16_IDBA.bin.001.genome.CDS.3050

23. D Ribose 1 5 phosphomutase c2 (rxn00778_c2), EC 5.4.2.2, 5.4.2.7
   Ribose 1-phosphate ⇌ ribose-5-phosphate  (cytosol_2)
   Genes: CCESR16_IDBA.bin.001.genome.CDS.721

24. ATP 2 dehydro 3 deoxy D gluconate 6 phosphotransferase c2 (rxn01123_c2), EC 2.7.1.178, 2.7.1.45
   ATP + 2-keto-3-deoxygluconate ⇌ ADP + H+ + 2-Keto-3-deoxy-6-phosphogluconate  (cytosol_2)
   Genes: CCESR16_IDBA.bin.001.genome.CDS.5542

25. Deoxyribokinase (rxn01987_c2), EC 2.7.1.15
   ADP + H+ + deoxyribose-5-phosphate ⇌ ATP + Thyminose  (cytosol_2)
   Genes: CCESR16_IDBA.bin.001.genome.CDS.1538

26. beta D Glucose 6 phosphate NADP plus 1 oxoreductase c2 (rxn01975_c2), EC 1.1.1.49
   NADP + beta-D-Glucose 6-phosphate ⇌ NADPH + H+ + 6-phospho-D-glucono-1-5-lactone  (cytosol_2)
   Genes: CCESR16_IDBA.bin.001.genome.CDS.4752

27. 6 Phospho D glucono 1 5 lactone lactonohydrolase c2 (rxn01476_c2), EC 3.1.1.31
   H2O + 6-phospho-D-glucono-1-5-lactone → H+ + 6-Phospho-D-gluconate  (cytosol_2)
   Genes: CCESR16_IDBA.bin.001.genome.CDS.826

28. 6 Phospho D gluconate hydro lyase2 dehydro 3 deoxy 6 phospho D gluconate forming c2 (rxn01477_c2), EC 4.2.1.12
   6-Phospho-D-gluconate → H2O + 2-Keto-3-deoxy-6-phosphogluconate  (cytosol_2)
   Genes: CCESR16_IDBA.bin.001.genome.CDS.2984

29. 6 phospho D gluconate NADP plus 2 oxidoreductase decarboxylating c2 (rxn01115_c2), EC 1.1.1.351, 1.1.1.44
   NADP + 6-Phospho-D-gluconate → NADPH + CO2 + D-Ribulose5-phosphate  (cytosol_2)
   Genes: CCESR16_IDBA.bin.001.genome.CDS.5804

30. ATP D Gluconate 6 phosphotransferase c2 (rxn01275_c2), EC 2.7.1.12
   ATP + GLCN ⇌ ADP + H+ + 6-Phospho-D-gluconate  (cytosol_2)
   Genes: CCESR16_IDBA.bin.001.genome.CDS.4646 or CCESR16_IDBA.bin.001.genome.CDS.4646

31. D Glucono 1 5 lactone lactonohydrolase c2 (rxn01107_c2), EC 3.1.1.17
   H2O + Gluconolactone → H+ + GLCN  (cytosol_2)
   Genes: CCESR16_IDBA.bin.001.genome.CDS.5768 or CCESR16_IDBA.bin.001.genome.CDS.3691 or CCESR16_IDBA.bin.001.genome.CDS.5760

32. D Gluconate acceptor 2 oxidoreductase c2 (rxn01279_c2), EC 1.1.99.3
   FAD + H+ + GLCN ⇌ 2-Dehydro-D-gluconate + FADH2  (cytosol_2)
   Genes: CCESR16_IDBA.bin.001.genome.CDS.867 or CCESR16_IDBA.bin.001.genome.CDS.868

Genes: CCESR16_IDBA.bin.002.genome.CDS.3371, CCESR16_IDBA.bin.002.genome.CDS.2290, CCESR16_IDBA.bin.002.genome.CDS.786, CCESR16_IDBA.bin.002.genome.CDS.1228, CCESR16_IDBA.bin.002.genome.CDS.2291, CCESR16_IDBA.bin.002.genome.CDS.4425, CCESR16_IDBA.bin.002.genome.CDS.1623, CCESR16_IDBA.bin.002.genome.CDS.3434, CCESR16_IDBA.bin.002.genome.CDS.2934, CCESR16_IDBA.bin.002.genome.CDS.970, CCESR16_IDBA.bin.002.genome.CDS.2539, CCESR16_IDBA.bin.002.genome.CDS.3985, CCESR16_IDBA.bin.002.genome.CDS.910, CCESR16_IDBA.bin.002.genome.CDS.3432, CCESR16_IDBA.bin.002.genome.CDS.1892, CCESR16_IDBA.bin.002.genome.CDS.1893, CCESR16_IDBA.bin.002.genome.CDS.3433, CCESR16_IDBA.bin.002.genome.CDS.2511, CCESR16_IDBA.bin.002.genome.CDS.2465, CCESR16_IDBA.bin.001.genome.CDS.2985, CCESR16_IDBA.bin.001.genome.CDS.233, CCESR16_IDBA.bin.001.genome.CDS.1538, CCESR16_IDBA.bin.001.genome.CDS.2984, CCESR16_IDBA.bin.001.genome.CDS.5542, CCESR16_IDBA.bin.001.genome.CDS.3385, CCESR16_IDBA.bin.001.genome.CDS.3652, CCESR16_IDBA.bin.001.genome.CDS.826, CCESR16_IDBA.bin.001.genome.CDS.4757, CCESR16_IDBA.bin.001.genome.CDS.4768, CCESR16_IDBA.bin.001.genome.CDS.3050, CCESR16_IDBA.bin.001.genome.CDS.5804, CCESR16_IDBA.bin.001.genome.CDS.867, CCESR16_IDBA.bin.001.genome.CDS.868, CCESR16_IDBA.bin.001.genome.CDS.4626, CCESR16_IDBA.bin.001.genome.CDS.5137, CCESR16_IDBA.bin.001.genome.CDS.3676, CCESR16_IDBA.bin.001.genome.CDS.3675, CCESR16_IDBA.bin.001.genome.CDS.4646, CCESR16_IDBA.bin.001.genome.CDS.4752, CCESR16_IDBA.bin.001.genome.CDS.5768, CCESR16_IDBA.bin.001.genome.CDS.3691, CCESR16_IDBA.bin.001.genome.CDS.5760, CCESR16_IDBA.bin.001.genome.CDS.721